Glycerophospholipid metabolism in Escherichia coli FRIK920 (part 1 of 2)
Subsystem of AGORA2 Escherichia coli FRIK920, a genome-scale metabolic model of Escherichia coli FRIK920, version 2.01. It holds 205 reactions and 77 genes.

reaction | equation | compartment | EC | gene rule | PMID
AAGPH: 2-Acyl-1-(1-alkenyl)-sn-glycero-3-phosphate hydrolase | 2-Acyl-1-(1-Alkenyl)-Sn-Glycero-3-Phosphate + H2O ⇌ 1-Alkenyl-2-acylglycerol + 2 H+ + phosphate | cytosol | - | WP_001302045.1 | -
AAGCPT: CDPcholine:1-alkenyl-2-acylglycerol cholinephosphotransferase | 1-Alkenyl-2-acylglycerol + CDPcholine ⇌ Choline plasmalogen + CMP + H+ | cytosol | - | WP_001295633.1 | -
AGPAT: Acetyl-CoA:1-alkyl-sn-glycero-3-phosphate 2-O-acetyltransferase | 1-alkyl-sn-glycerol 3-phosphate(1-) + Acetyl-CoA + H+ ⇌ 2-Acetyl-1-alkyl-sn-glycero-3-phosphate + CoA | cytosol | - | ECFRIK920_RS13455 or WP_000989419.1 | -
AIHPDCOATA: 14-methyl-hexa-decanoyl-ACP[acyl-carrier-protein] transferase | 14-methyl-hexa-decanoyl-ACP + CoA ⇌ acyl carrier protein + fa12coa,Anteiso-C17:0 CoA Anteisoheptadecanoyl-CoA | cytosol | 2.3.1.180 | ECFRIK920_RS08330 or ECFRIK920_RS09115 or ECFRIK920_RS31645 | -
2MBCOATA: 2-methylbutanoyl-CoA[acyl-carrier-protein] transferase | 2-methylbutanoyl-CoA(4-) + acyl carrier protein ⇌ 2-methylbutanoyl-ACP,2-methylbutyryl-ACP + CoA | cytosol | 2.3.1.180 | ECFRIK920_RS09115 or ECFRIK920_RS08330 or ECFRIK920_RS31645 | -
AIPDCOATA: 12-methyl-tetra-decanoyl-ACP[acyl-carrier-protein] transferase | 12-methyl-tetra-decanoyl-ACP + CoA ⇌ acyl carrier protein + fa4coa,Anteiso-C15:0 CoA Anteisopentadecanoyl-CoA | cytosol | 2.3.1.180 | ECFRIK920_RS31645 or ECFRIK920_RS08330 or ECFRIK920_RS09115 | -
IBCOATA: 2-methylpropionyl-CoA[acyl-carrier-protein] transferase | acyl carrier protein + isobutyryl-CoA(4-) ⇌ 2-methylpropionyl-ACP,isobutyryl-ACP + CoA | cytosol | 2.3.1.180 | ECFRIK920_RS31645 or ECFRIK920_RS09115 or ECFRIK920_RS08330 | -
IHDCOATA: 14-methyl-pentadecanoyl-ACP[acyl-carrier-protein] transferase | 14-methyl-pentadecanoyl-ACP + CoA ⇌ acyl carrier protein + fa6coa,Iso-C16:0 CoA Isohexadecanoyl-CoA | cytosol | 2.3.1.180 | ECFRIK920_RS09115 or ECFRIK920_RS08330 or ECFRIK920_RS31645 | -
IHPDCOATA: 15-methyl-hexa-decanoyl-ACP[acyl-carrier-protein] transferase | 15-methyl-hexa-decanoyl-ACP + CoA ⇌ acyl carrier protein + fa11coa, Iso-C17:0 CoA Isoheptadecanoyl-CoA | cytosol | 2.3.1.180 | ECFRIK920_RS31645 or ECFRIK920_RS08330 or ECFRIK920_RS09115 | -
IPDCOATA: 13-methyl-tetra-decanoyl-ACP[acyl-carrier-protein] transferase | 13-methyl-tetra-decanoyl-ACP + CoA ⇌ acyl carrier protein + fa3coa,Iso-C15:0 CoA Isopentadecanoyl-CoA | cytosol | 2.3.1.180 | ECFRIK920_RS31645 or ECFRIK920_RS09115 or ECFRIK920_RS08330 | -
ITDCOATA: 12-methyl-tridecanoyl-ACP[acyl-carrier-protein] transferase | 12-methyl-tridecanoyl-ACP + CoA ⇌ acyl carrier protein + fa1coa,Iso-C14:0 CoA Isotetradecanoyl-CoA | cytosol | 2.3.1.180 | ECFRIK920_RS31645 or ECFRIK920_RS08330 or ECFRIK920_RS09115 | -
IVCOATA: 3-methylbutanoyl-CoA[acyl-carrier-protein] transferase | acyl carrier protein + Isovaleryl-CoA ⇌ 3-methylbutanoyl-ACP,isovaleryl-ACP + CoA | cytosol | 2.3.1.180 | ECFRIK920_RS31645 or ECFRIK920_RS09115 or ECFRIK920_RS08330 | -
PMTCOATA: hexadecanoyl-ACP[acyl-carrier-protein] transferase | CoA + Palmitoyl-ACP (n-C16:0ACP) ⇌ acyl carrier protein + Palmitoyl-CoA (n-C16:0CoA) | cytosol | 2.3.1.180 | ECFRIK920_RS31645 or ECFRIK920_RS08330 or ECFRIK920_RS09115 | -
STCOATA: stearyl-ACP[acyl-carrier-protein] transferase | CoA + Octadecanoyl-ACP (n-C18:0ACP) ⇌ acyl carrier protein + Stearoyl-CoA (n-C18:0CoA) | cytosol | 2.3.1.180 | ECFRIK920_RS31645 or ECFRIK920_RS08330 or ECFRIK920_RS09115 | -
TDCOATA: tetradecanoyl-ACP[acyl-carrier-protein] transferase | CoA + Myristoyl-ACP (n-C14:0ACP) ⇌ acyl carrier protein + Tetradecanoyl-CoA (n-C14:0CoA) | cytosol | 2.3.1.180 | ECFRIK920_RS31645 or ECFRIK920_RS08330 or ECFRIK920_RS09115 | -
ACOAAGPAT140: myristoyl-1-acylglycerol-3-phosphate O-acyltransferase | 1-tetradecanoyl-sn-glycerol 3-phosphate + Tetradecanoyl-CoA (n-C14:0CoA) → CoA + 1,2-ditetradecanoyl-sn-glycerol 3-phosphate | cytosol | 2.3.1.51 | WP_000965712.1 or ECFRIK920_RS22155 or WP_001302735.1 | -
DASYN140: CDP-diacylglycerol synthetase (n-C14:0) | CTP + H+ + 1,2-ditetradecanoyl-sn-glycerol 3-phosphate → CDP-1,2-ditetradecanoylglycerol + Diphosphate | cytosol | 2.7.7.41 | WP_000922446.1 or ECFRIK920_RS11595 or ECFRIK920_RS02360 or WP_000890958.1 | -
CDAPPA140: CDP-Diacylglycerol pyrophostatase (n-C14:0) | CDP-1,2-ditetradecanoylglycerol + H2O → CMP + 2 H+ + 1,2-ditetradecanoyl-sn-glycerol 3-phosphate | cytosol | 3.6.1.26 | ECFRIK920_RS26415 or WP_000708998.1 | -
PGSA140: Phosphatidylglycerol synthase (n-C14:0) | CDP-1,2-ditetradecanoylglycerol + Glycerol 3-phosphate → CMP + H+ + Phosphatidylglycerophosphate (ditetradecanoyl, n-C14:0) | cytosol | 2.7.8.5 | WP_001160187.1 or ECFRIK920_RS14250 or ECFRIK920_RS11590 | -
PGPP140: phosphatidylglycerol phosphate phosphatase (n-C14:0) | H2O + Phosphatidylglycerophosphate (ditetradecanoyl, n-C14:0) → Phosphatidylglycerol (ditetradecanoyl, n-C14:0) + phosphate | cytosol | 3.1.3.27 | (ECFRIK920_RS03955 or WP_000154043.1) or (WP_001256538.1 or ECFRIK920_RS11115) | -
CLPNS140: myristoyl-cardiolipin synthase | 2 Phosphatidylglycerol (ditetradecanoyl, n-C14:0) ⇌ cardiolipin (tetratetradecanoyl, n-C14:0) + Glycerol | cytosol | 2.7.8.- | ECFRIK920_RS06065 or ECFRIK920_RS10305 | -
CLPNS160: palmitoyl-cardiolipin synthase | 2 Phosphatidylglycerol (dihexadecanoyl, n-C16:0) ⇌ cardiolipin (tetrahexadecanoyl, n-C16:0) + Glycerol | cytosol | 2.7.8.- | ECFRIK920_RS10305 or ECFRIK920_RS06065 | -
CLPNS180: stearoyl-cardiolipin synthase | 2 Phosphatidylglycerol (dioctadecanoyl, n-C18:0) ⇌ cardiolipin (tetraoctadecanoyl, n-C18:0) + Glycerol | cytosol | 2.7.8.- | ECFRIK920_RS06065 or ECFRIK920_RS10305 | -
CLPNSAI15: anteisopentadecanoyl-cardiolipin synthase | 2 Phosphatidylglycerol (12-methyl-tetradecanoyl, anteiso-C15) ⇌ cardiolipin (12-methyl-tetradecanoyl, anteiso-C15) + Glycerol | cytosol | 2.7.8.- | ECFRIK920_RS10305 or ECFRIK920_RS06065 | -
CLPNSAI17: anteisoheptadecanoyl-cardiolipin synthase | 2 Phosphatidylglycerol (14-methyl-hexadecanoyl, anteiso-C17) ⇌ cardiolipin (14-methyl-hexadecanoyl, anteiso-C17) + Glycerol | cytosol | 2.7.8.- | ECFRIK920_RS10305 or ECFRIK920_RS06065 | -
CLPNSI14: isotetradecanoyl-cardiolipin synthase | 2 Phosphatidylglycerol (12-methyltridecanoyl, iso-C14) ⇌ cardiolipin (12-methyl-tridecanoyl, iso-C14) + Glycerol | cytosol | 2.7.8.- | ECFRIK920_RS06065 or ECFRIK920_RS10305 | -
CLPNSI15: isopentadecanoyl-cardiolipin synthase | 2 Phosphatidylglycerol (13-methyltetradecanoyl, iso-C15) ⇌ cardiolipin (13-methyl-tetradecanoyl, iso-C15) + Glycerol | cytosol | 2.7.8.- | ECFRIK920_RS06065 or ECFRIK920_RS10305 | -
CLPNSI16: isohexadecanoyl-cardiolipin synthase | 2 Phosphatidylglycerol (14-methylpentadecanoyl, iso-C16) ⇌ cardiolipin (14-methyl-pentadecanoyl, iso-C16) + Glycerol | cytosol | 2.7.8.- | ECFRIK920_RS10305 or ECFRIK920_RS06065 | -
CLPNSI17: isoheptadecanoyl-cardiolipin synthase | 2 Phosphatidylglycerol (15-methyl-hexadecanoyl, iso-C17) ⇌ cardiolipin (15-methyl-hexadecanoyl, iso-C17) + Glycerol | cytosol | 2.7.8.- | ECFRIK920_RS06065 or ECFRIK920_RS10305 | -
GLYCDx: Glycerol dehydrogenase | Glycerol + NAD+ → glycerone + H+ + NADH | cytosol | 1.1.1.6 | (WP_000374012.1 or ECFRIK920_RS04810 or ECFRIK920_RS26605) or (ECFRIK920_RS26605 or ECFRIK920_RS04810 or WP_000374012.1) | -
GLYK: Glycerol Kinase | ATP + Glycerol → ADP + Glycerol 3-phosphate + H+ | cytosol | 2.7.1.30 | ECFRIK920_RS26455 or WP_000136788.1 | -
G3PAT120: glycerol-3-phosphate acyltransferase (C12:0) | Dodecanoyl-ACP (n-C12:0ACP) + Glycerol 3-phosphate → 1-acyl-sn-glycerol 3-phosphate(2-) + acyl carrier protein | cytosol | 2.3.1.15 | (WP_001272796.1 or ECFRIK920_RS27140) or (ECFRIK920_RS09105 and ECFRIK920_RS22365) | -
AGPAT120: 1-tetradecanoyl-sn-glycerol 3-phosphate O-acyltransferase (n-C12:0) | 1-acyl-sn-glycerol 3-phosphate(2-) + Dodecanoyl-ACP (n-C12:0ACP) → acyl carrier protein + 1,2-didodecanoyl-sn-glycerol 3-phosphate | cytosol | 2.3.1.51 | WP_000965712.1 or ECFRIK920_RS22155 or WP_001302735.1 | -
DASYN120: CDP-diacylglycerol synthetase (n-C12:0) | CTP + H+ + 1,2-didodecanoyl-sn-glycerol 3-phosphate → CDP-1,2-didodecanoylglycerol + Diphosphate | cytosol | 2.7.7.41 | ECFRIK920_RS11595 or WP_000922446.1 or ECFRIK920_RS02360 or WP_000890958.1 | -
CDAPPA120: CDP-Diacylglycerol pyrophostatase (n-C12:0) | CDP-1,2-didodecanoylglycerol + H2O → CMP + 2 H+ + 1,2-didodecanoyl-sn-glycerol 3-phosphate | cytosol | 3.6.1.26 | ECFRIK920_RS26415 or WP_000708998.1 | -
PGSA120: Phosphatidylglycerol synthase (n-C12:0) | CDP-1,2-didodecanoylglycerol + Glycerol 3-phosphate → CMP + H+ + Phosphatidylglycerophosphate (didodecanoyl, n-C12:0) | cytosol | 2.7.8.5 | WP_001160187.1 or ECFRIK920_RS14250 or ECFRIK920_RS11590 | -
PGPP120: phosphatidylglycerol phosphate phosphatase (n-C14:0) | H2O + Phosphatidylglycerophosphate (didodecanoyl, n-C12:0) → Phosphatidylglycerol (didodecanoyl, n-C12:0) + phosphate | cytosol | 3.1.3.27 | (ECFRIK920_RS03955 or WP_000154043.1) or (WP_001256538.1 or ECFRIK920_RS11115) | -
PSSA120: Phosphatidylserine syntase (n-C12:0) | CDP-1,2-didodecanoylglycerol + L-serine → CMP + H+ + phosphatidylserine (didodecanoyl, n-C12:0) | cytosol | 2.7.8.8 | ECFRIK920_RS19885 | -
PSD120: Phosphatidylserine decarboxylase (n-C12:0) | H+ + phosphatidylserine (didodecanoyl, n-C12:0) → CO2 + phosphatidylethanolamine (didodecanoyl, n-C12:0) | cytosol | 4.1.1.65 | ECFRIK920_RS28330 | -
LPLIPAL1A120: Lysophospholipase L1 (2-acylglycerophosphotidate, n-C12:0) | 1-acyl-sn-glycerol 3-phosphate(2-) + H2O → laurate + Glycerol 3-phosphate + H+ | cytosol | 3.1.1.5 | WP_000487652.1 or ECFRIK920_RS25910 | -
G3PAT140: glycerol-3-phosphate acyltransferase (C14:0) | Glycerol 3-phosphate + Myristoyl-ACP (n-C14:0ACP) → 1-tetradecanoyl-sn-glycerol 3-phosphate + acyl carrier protein | cytosol | 2.3.1.15 | (WP_001272796.1 or ECFRIK920_RS27140) or (ECFRIK920_RS09105 and ECFRIK920_RS22365) | -
AGPAT140: 1-tetradecanoyl-sn-glycerol 3-phosphate O-acyltransferase (n-C14:0) | 1-tetradecanoyl-sn-glycerol 3-phosphate + Myristoyl-ACP (n-C14:0ACP) → acyl carrier protein + 1,2-ditetradecanoyl-sn-glycerol 3-phosphate | cytosol | 2.3.1.51 | WP_000965712.1 or ECFRIK920_RS22155 or WP_001302735.1 | -
LPLIPAL1A140: Lysophospholipase L1 (2-acylglycerophosphotidate, n-C14:0) | 1-tetradecanoyl-sn-glycerol 3-phosphate + H2O → Glycerol 3-phosphate + H+ + tetradecanoate (n-C14:0) | cytosol | 3.1.1.5 | WP_000487652.1 or ECFRIK920_RS25910 | -
G3PAT141: glycerol-3-phosphate acyltransferase (C14:1) | Glycerol 3-phosphate + cis-tetradec-7-enoyl-[acyl-carrier protein] (n-C14:1) → 1-tetradec-7-enoyl-sn-glycerol 3-phosphate + acyl carrier protein | cytosol | 2.3.1.15 | (WP_001272796.1 or ECFRIK920_RS27140) or (ECFRIK920_RS09105 and ECFRIK920_RS22365) | -
AGPAT141: 1-tetradec-7-enoyl-sn-glycerol 3-phosphate O-acyltransferase (n-C14:1) | 1-tetradec-7-enoyl-sn-glycerol 3-phosphate + cis-tetradec-7-enoyl-[acyl-carrier protein] (n-C14:1) → acyl carrier protein + 1,2-ditetradec-7-enoyl-sn-glycerol 3-phosphate | cytosol | 2.3.1.51 | WP_000965712.1 or ECFRIK920_RS22155 or WP_001302735.1 | -
DASYN141: CDP-diacylglycerol synthetase (n-C14:1) | CTP + H+ + 1,2-ditetradec-7-enoyl-sn-glycerol 3-phosphate → CDP-1,2-ditetradec-7-enoylglycerol + Diphosphate | cytosol | 2.7.7.41 | WP_000890958.1 or WP_000922446.1 or ECFRIK920_RS11595 or ECFRIK920_RS02360 | -
CDAPPA141: CDP-Diacylglycerol pyrophostatase (n-C14:1) | CDP-1,2-ditetradec-7-enoylglycerol + H2O → CMP + 2 H+ + 1,2-ditetradec-7-enoyl-sn-glycerol 3-phosphate | cytosol | 3.6.1.26 | WP_000708998.1 or ECFRIK920_RS26415 | -
PGSA141: Phosphatidylglycerol synthase (n-C14:1) | CDP-1,2-ditetradec-7-enoylglycerol + Glycerol 3-phosphate → CMP + H+ + Phosphatidylglycerophosphate (ditetradec-7-enoyl, n-C14:1) | cytosol | 2.7.8.5 | WP_001160187.1 or ECFRIK920_RS14250 or ECFRIK920_RS11590 | -
PGPP141: phosphatidylglycerol phosphate phosphatase (n-C14:1) | H2O + Phosphatidylglycerophosphate (ditetradec-7-enoyl, n-C14:1) → Phosphatidylglycerol (ditetradec-7-enoyl, n-C14:1) + phosphate | cytosol | 3.1.3.27 | (WP_000154043.1 or ECFRIK920_RS03955) or (WP_001256538.1 or ECFRIK920_RS11115) | -
PSSA141: Phosphatidylserine syntase (n-C14:1) | CDP-1,2-ditetradec-7-enoylglycerol + L-serine → CMP + H+ + phosphatidylserine (ditetradec-7-enoyl, n-C14:1) | cytosol | 2.7.8.8 | ECFRIK920_RS19885 | -
PSD141: Phosphatidylserine decarboxylase (n-C14:1) | H+ + phosphatidylserine (ditetradec-7-enoyl, n-C14:1) → CO2 + phosphatidylethanolamine (ditetradec-7-enoyl, n-C14:1) | cytosol | 4.1.1.65 | ECFRIK920_RS28330 | -
LPLIPAL1A141: Lysophospholipase L1 (2-acylglycerophosphotidate, n-C14:1) | 1-tetradec-7-enoyl-sn-glycerol 3-phosphate + H2O → Glycerol 3-phosphate + H+ + tetradecenoate (n-C14:1) | cytosol | 3.1.1.5 | WP_000487652.1 or ECFRIK920_RS25910 | -
G3PAT160: glycerol-3-phosphate acyltransferase (C16:0) | Glycerol 3-phosphate + Palmitoyl-ACP (n-C16:0ACP) → 1-hexadecanoyl-sn-glycerol 3-phosphate + acyl carrier protein | cytosol | 2.3.1.15 | (WP_001272796.1 or ECFRIK920_RS27140) or (ECFRIK920_RS22365 and ECFRIK920_RS09105) | -
ACOAAGPAT160: palmitoyl-1-acylglycerol-3-phosphate O-acyltransferase | 1-hexadecanoyl-sn-glycerol 3-phosphate + Palmitoyl-CoA (n-C16:0CoA) → CoA + 1,2-dihexadecanoyl-sn-glycerol 3-phosphate | cytosol | 2.3.1.51 | WP_001302735.1 or ECFRIK920_RS22155 or WP_000965712.1 | -
DASYN160: CDP-diacylglycerol synthetase (n-C16:0) | CTP + H+ + 1,2-dihexadecanoyl-sn-glycerol 3-phosphate → CDP-1,2-dihexadecanoylglycerol + Diphosphate | cytosol | 2.7.7.41 | WP_000922446.1 or ECFRIK920_RS11595 or ECFRIK920_RS02360 or WP_000890958.1 | -
CDAPPA160: CDP-Diacylglycerol pyrophostatase (n-C16:0) | CDP-1,2-dihexadecanoylglycerol + H2O → CMP + 2 H+ + 1,2-dihexadecanoyl-sn-glycerol 3-phosphate | cytosol | 3.6.1.26 | WP_000708998.1 or ECFRIK920_RS26415 | -
PGSA160: Phosphatidylglycerol synthase (n-C16:0) | CDP-1,2-dihexadecanoylglycerol + Glycerol 3-phosphate → CMP + H+ + Phosphatidylglycerophosphate (dihexadecanoyl, n-C16:0) | cytosol | 2.7.8.5 | ECFRIK920_RS14250 or ECFRIK920_RS11590 or WP_001160187.1 | -
PGPP160: phosphatidylglycerol phosphate phosphatase (n-C16:0) | H2O + Phosphatidylglycerophosphate (dihexadecanoyl, n-C16:0) → Phosphatidylglycerol (dihexadecanoyl, n-C16:0) + phosphate | cytosol | 3.1.3.27 | (WP_000154043.1 or ECFRIK920_RS03955) or (ECFRIK920_RS11115 or WP_001256538.1) | -
PSSA160: Phosphatidylserine syntase (n-C16:0) | CDP-1,2-dihexadecanoylglycerol + L-serine → CMP + H+ + phosphatidylserine (dihexadecanoyl, n-C16:0) | cytosol | 2.7.8.8 | ECFRIK920_RS19885 | -
PSD160: Phosphatidylserine decarboxylase (n-C16:0) | H+ + phosphatidylserine (dihexadecanoyl, n-C16:0) → CO2 + phosphatidylethanolamine (dihexadecanoyl, n-C16:0) | cytosol | 4.1.1.65 | ECFRIK920_RS28330 | -
AGPAT160: 1-hexadecanoyl-sn-glycerol 3-phosphate O-acyltransferase (n-C16:0) | 1-hexadecanoyl-sn-glycerol 3-phosphate + Palmitoyl-ACP (n-C16:0ACP) → acyl carrier protein + 1,2-dihexadecanoyl-sn-glycerol 3-phosphate | cytosol | 2.3.1.51 | ECFRIK920_RS22155 or WP_000965712.1 or WP_001302735.1 | -
LPLIPAL1A160: Lysophospholipase L1 (2-acylglycerophosphotidate, n-C16:0) | 1-hexadecanoyl-sn-glycerol 3-phosphate + H2O → Glycerol 3-phosphate + H+ + Hexadecanoate (n-C16:0) | cytosol | 3.1.1.5 | ECFRIK920_RS25910 or WP_000487652.1 | -
G3PAT161: glycerol-3-phosphate acyltransferase (C16:1) | Glycerol 3-phosphate + cis-hexadec-9-enoyl-[acyl-carrier protein] (n-C16:1) → 1-hexadec-9-enoyl-sn-glycerol 3-phosphate + acyl carrier protein | cytosol | 2.3.1.15 | (WP_001272796.1 or ECFRIK920_RS27140) or (ECFRIK920_RS22365 and ECFRIK920_RS09105) | -
AGPAT161: 1-hexadec-7-enoyl-sn-glycerol 3-phosphate O-acyltransferase (n-C16:1) | 1-hexadec-9-enoyl-sn-glycerol 3-phosphate + cis-hexadec-9-enoyl-[acyl-carrier protein] (n-C16:1) → acyl carrier protein + 1,2-dihexadec-9-enoyl-sn-glycerol 3-phosphate | cytosol | 2.3.1.51 | WP_001302735.1 or ECFRIK920_RS22155 or WP_000965712.1 | -
DASYN161: CDP-diacylglycerol synthetase (n-C16:1) | CTP + H+ + 1,2-dihexadec-9-enoyl-sn-glycerol 3-phosphate → CDP-1,2-dihexadec-9-enoylglycerol + Diphosphate | cytosol | 2.7.7.41 | ECFRIK920_RS11595 or WP_000922446.1 or ECFRIK920_RS02360 or WP_000890958.1 | -
CDAPPA161: CDP-Diacylglycerol pyrophostatase (n-C16:1) | CDP-1,2-dihexadec-9-enoylglycerol + H2O → CMP + 2 H+ + 1,2-dihexadec-9-enoyl-sn-glycerol 3-phosphate | cytosol | 3.6.1.26 | WP_000708998.1 or ECFRIK920_RS26415 | -
PGSA161: Phosphatidylglycerol synthase (n-C16:1) | CDP-1,2-dihexadec-9-enoylglycerol + Glycerol 3-phosphate → CMP + H+ + Phosphatidylglycerophosphate (dihexadec-9-enoyl, n-C16:1) | cytosol | 2.7.8.5 | WP_001160187.1 or ECFRIK920_RS11590 or ECFRIK920_RS14250 | -
PGPP161: phosphatidylglycerol phosphate phosphatase (n-C16:1) | H2O + Phosphatidylglycerophosphate (dihexadec-9-enoyl, n-C16:1) → Phosphatidylglycerol (dihexadec-9-enoyl, n-C16:1) + phosphate | cytosol | 3.1.3.27 | (ECFRIK920_RS03955 or WP_000154043.1) or (WP_001256538.1 or ECFRIK920_RS11115) | -
PSSA161: Phosphatidylserine syntase (n-C16:1) | CDP-1,2-dihexadec-9-enoylglycerol + L-serine → CMP + H+ + phosphatidylserine (dihexadec-9-enoyl, n-C16:1) | cytosol | 2.7.8.8 | ECFRIK920_RS19885 | -
PSD161: Phosphatidylserine decarboxylase (n-C16:1) | H+ + phosphatidylserine (dihexadec-9-enoyl, n-C16:1) → CO2 + phosphatidylethanolamine (dihexadec-9enoyl, n-C16:1) | cytosol | 4.1.1.65 | ECFRIK920_RS28330 | -
LPLIPAL1A161: Lysophospholipase L1 (2-acylglycerophosphotidate, n-C16:1) | 1-hexadec-9-enoyl-sn-glycerol 3-phosphate + H2O → Glycerol 3-phosphate + H+ + Hexadecenoate (n-C16:1) | cytosol | 3.1.1.5 | ECFRIK920_RS25910 or WP_000487652.1 | -
G3PAT180: glycerol-3-phosphate acyltransferase (C18:0) | Glycerol 3-phosphate + Octadecanoyl-ACP (n-C18:0ACP) → 1-octadecanoyl-sn-glycerol 3-phosphate + acyl carrier protein | cytosol | 2.3.1.15 | (WP_001272796.1 or ECFRIK920_RS27140) or (ECFRIK920_RS22365 and ECFRIK920_RS09105) | -
ACOAAGPAT180: stearoyl-1-acylglycerol-3-phosphate O-acyltransferase | 1-octadecanoyl-sn-glycerol 3-phosphate + Stearoyl-CoA (n-C18:0CoA) → CoA + 1,2-dioctadecanoyl-sn-glycerol 3-phosphate | cytosol | 2.3.1.51 | WP_001302735.1 or WP_000965712.1 or ECFRIK920_RS22155 | -
DASYN180: CDP-diacylglycerol synthetase (n-C18:0) | CTP + H+ + 1,2-dioctadecanoyl-sn-glycerol 3-phosphate → CDP-1,2-dioctadecanoylglycerol + Diphosphate | cytosol | 2.7.7.41 | ECFRIK920_RS02360 or ECFRIK920_RS11595 or WP_000922446.1 or WP_000890958.1 | -
CDAPPA180: CDP-Diacylglycerol pyrophostatase (n-C18:0) | CDP-1,2-dioctadecanoylglycerol + H2O → CMP + 2 H+ + 1,2-dioctadecanoyl-sn-glycerol 3-phosphate | cytosol | 3.6.1.26 | ECFRIK920_RS26415 or WP_000708998.1 | -
PGSA180: Phosphatidylglycerol synthase (n-C18:0) | CDP-1,2-dioctadecanoylglycerol + Glycerol 3-phosphate → CMP + H+ + Phosphatidylglycerophosphate (dioctadecanoyl, n-C18:0) | cytosol | 2.7.8.5 | ECFRIK920_RS11590 or ECFRIK920_RS14250 or WP_001160187.1 | -
PGPP180: phosphatidylglycerol phosphate phosphatase (n-C18:0) | H2O + Phosphatidylglycerophosphate (dioctadecanoyl, n-C18:0) → Phosphatidylglycerol (dioctadecanoyl, n-C18:0) + phosphate | cytosol | 3.1.3.27 | (WP_000154043.1 or ECFRIK920_RS03955) or (ECFRIK920_RS11115 or WP_001256538.1) | -
PSSA180: Phosphatidylserine syntase (n-C18:0) | CDP-1,2-dioctadecanoylglycerol + L-serine → CMP + H+ + phosphatidylserine (dioctadecanoyl, n-C18:0) | cytosol | 2.7.8.8 | ECFRIK920_RS19885 | -
PSD180: Phosphatidylserine decarboxylase (n-C18:0) | H+ + phosphatidylserine (dioctadecanoyl, n-C18:0) → CO2 + phosphatidylethanolamine (dioctadecanoyl, n-C18:0) | cytosol | 4.1.1.65 | ECFRIK920_RS28330 | -
AGPAT180: 1-octadecanoyl-sn-glycerol 3-phosphate O-acyltransferase (n-C18:0) | 1-octadecanoyl-sn-glycerol 3-phosphate + Octadecanoyl-ACP (n-C18:0ACP) → acyl carrier protein + 1,2-dioctadecanoyl-sn-glycerol 3-phosphate | cytosol | 2.3.1.51 | WP_001302735.1 or ECFRIK920_RS22155 or WP_000965712.1 | -
LPLIPAL1A180: Lysophospholipase L1 (2-acylglycerophosphotidate, n-C18:0) | 1-octadecanoyl-sn-glycerol 3-phosphate + H2O → Glycerol 3-phosphate + H+ + octadecanoate (n-C18:0) | cytosol | 3.1.1.5 | ECFRIK920_RS25910 or WP_000487652.1 | -
G3PAT181: glycerol-3-phosphate acyltransferase (C18:1) | Glycerol 3-phosphate + cis-octadec-11-enoyl-[acyl-carrier protein] (n-C18:1) → 1-octadec-11-enoyl-sn-glycerol 3-phosphate + acyl carrier protein | cytosol | 2.3.1.15 | (WP_001272796.1 or ECFRIK920_RS27140) or (ECFRIK920_RS22365 and ECFRIK920_RS09105) | -
AGPAT181: 1-octadec-7-enoyl-sn-glycerol 3-phosphate O-acyltransferase (n-C18:1) | 1-octadec-11-enoyl-sn-glycerol 3-phosphate + cis-octadec-11-enoyl-[acyl-carrier protein] (n-C18:1) → acyl carrier protein + 1,2-dioctadec-11-enoyl-sn-glycerol 3-phosphate | cytosol | 2.3.1.51 | WP_000965712.1 or ECFRIK920_RS22155 or WP_001302735.1 | -
DASYN181: CDP-diacylglycerol synthetase (n-C18:1) | CTP + H+ + 1,2-dioctadec-11-enoyl-sn-glycerol 3-phosphate → CDP-1,2-dioctadec-11-enoylglycerol + Diphosphate | cytosol | 2.7.7.41 | ECFRIK920_RS11595 or WP_000922446.1 or ECFRIK920_RS02360 or WP_000890958.1 | -
CDAPPA181: CDP-Diacylglycerol pyrophostatase (n-C18:1) | CDP-1,2-dioctadec-11-enoylglycerol + H2O → CMP + 2 H+ + 1,2-dioctadec-11-enoyl-sn-glycerol 3-phosphate | cytosol | 3.6.1.26 | ECFRIK920_RS26415 or WP_000708998.1 | -
PGSA181: Phosphatidylglycerol synthase (n-C18:1) | CDP-1,2-dioctadec-11-enoylglycerol + Glycerol 3-phosphate → CMP + H+ + Phosphatidylglycerophosphate (dioctadec-11-enoyl, n-C18:1) | cytosol | 2.7.8.5 | WP_001160187.1 or ECFRIK920_RS11590 or ECFRIK920_RS14250 | -
PGPP181: phosphatidylglycerol phosphate phosphatase (n-C18:1) | H2O + Phosphatidylglycerophosphate (dioctadec-11-enoyl, n-C18:1) → Phosphatidylglycerol (dioctadec-11-enoyl, n-C18:1) + phosphate | cytosol | 3.1.3.27 | (ECFRIK920_RS03955 or WP_000154043.1) or (WP_001256538.1 or ECFRIK920_RS11115) | -
PSSA181: Phosphatidylserine syntase (n-C18:1) | CDP-1,2-dioctadec-11-enoylglycerol + L-serine → CMP + H+ + phosphatidylserine (dioctadec-11-enoyl, n-C18:1) | cytosol | 2.7.8.8 | ECFRIK920_RS19885 | -
PSD181: Phosphatidylserine decarboxylase (n-C18:1) | H+ + phosphatidylserine (dioctadec-11-enoyl, n-C18:1) → CO2 + phosphatidylethanolamine (dioctadec-11-enoyl, n-C18:1) | cytosol | 4.1.1.65 | ECFRIK920_RS28330 | -
LPLIPAL1A181: Lysophospholipase L1 (2-acylglycerophosphotidate, n-C18:1) | 1-octadec-11-enoyl-sn-glycerol 3-phosphate + H2O → Glycerol 3-phosphate + H+ + octadecenoate (n-C18:1) | cytosol | 3.1.1.5 | ECFRIK920_RS25910 or WP_000487652.1 | -
G3PATAI15: anteisopentadecanoyl-glycerol-3-phosphate O-acyltransferase | fa4coa,Anteiso-C15:0 CoA Anteisopentadecanoyl-CoA + Glycerol 3-phosphate + H+ → 1-anteisopentadecanoyl-sn-glycerol 3-phosphate (12-methyl-tetradecanoyl, anteiso-C15) + CoA | cytosol | 2.3.1.15 | (WP_001272796.1 or ECFRIK920_RS27140) or (ECFRIK920_RS09105 and ECFRIK920_RS22365) | -
ACOAAGPATAI15: anteisopentadecanoyl-1-acylglycerol-3-phosphate O-acyltransferase | 1-anteisopentadecanoyl-sn-glycerol 3-phosphate (12-methyl-tetradecanoyl, anteiso-C15) + fa4coa,Anteiso-C15:0 CoA Anteisopentadecanoyl-CoA → CoA + H+ + 1,2-dianteisopentadecanoyl-sn-glycerol 3-phosphate (12-methyl-tetradecanoyl, anteiso-C15) | cytosol | 2.3.1.51 | ECFRIK920_RS22155 or WP_000965712.1 or WP_001302735.1 | -
DASYNAI15: anteisopentadecanoyl-phosphatidate cytidylyltransferase | CTP + H+ + 1,2-dianteisopentadecanoyl-sn-glycerol 3-phosphate (12-methyl-tetradecanoyl, anteiso-C15) → CDP-1,2-dianteisopentadecanoylglycerol (12-methyl-tetradecanoyl, anteiso-C15) + Diphosphate | cytosol | 2.7.7.41 | ECFRIK920_RS02360 or WP_000922446.1 or ECFRIK920_RS11595 or WP_000890958.1 | -
PGSAAI15: anteisopentadecanoyl-CDPdiacylglycerolsn-glycerol-3-phosphate 3-phosphatidyltransferase | CDP-1,2-dianteisopentadecanoylglycerol (12-methyl-tetradecanoyl, anteiso-C15) + Glycerol 3-phosphate → CMP + H+ + Phosphatidylglycerophosphate (12-methyl-tetradecanoyl, anteiso-C15) | cytosol | 2.7.8.5 | WP_001160187.1 or ECFRIK920_RS14250 or ECFRIK920_RS11590 | -
PGPPAI15: anteisopentadecanoyl-Phosphatidylglycerophosphate phosphohydrolase | H2O + Phosphatidylglycerophosphate (12-methyl-tetradecanoyl, anteiso-C15) → Phosphatidylglycerol (12-methyl-tetradecanoyl, anteiso-C15) + phosphate | cytosol | 3.1.3.27 | (WP_000154043.1 or ECFRIK920_RS03955) or (WP_001256538.1 or ECFRIK920_RS11115) | -
PSSAAI15: anteisopentadecanoyl-CDPdiacylglycerol-serine O-phosphatidyltransferase | CDP-1,2-dianteisopentadecanoylglycerol (12-methyl-tetradecanoyl, anteiso-C15) + L-serine → CMP + H+ + Phosphatidylserine (12-methyl-tetradecanoyl, anteiso-C15) | cytosol | 2.7.8.8 | ECFRIK920_RS19885 | -
PSDAI15: anteisopentadecanoyl-phosphatidylserine decarboxylase | H+ + Phosphatidylserine (12-methyl-tetradecanoyl, anteiso-C15) → CO2 + Phosphatidylethanolamine (12-methyl-tetradecanoyl, anteiso-C15) | cytosol | 4.1.1.65 | ECFRIK920_RS28330 | -
G3PATAI17: anteisoheptadecanoyl-glycerol-3-phosphate O-acyltransferase | fa12coa,Anteiso-C17:0 CoA Anteisoheptadecanoyl-CoA + Glycerol 3-phosphate → 1-anteisoheptadecanoyl-sn-glycerol 3-phosphate (14-methyl-hexadecanoyl, anteiso-C17) + CoA | cytosol | 2.3.1.15 | (WP_001272796.1 or ECFRIK920_RS27140) or (ECFRIK920_RS09105 and ECFRIK920_RS22365) | -
ACOAAGPATAI17: anteisoheptadecanoyl-1-acylglycerol-3-phosphate O-acyltransferase | 1-anteisoheptadecanoyl-sn-glycerol 3-phosphate (14-methyl-hexadecanoyl, anteiso-C17) + fa12coa,Anteiso-C17:0 CoA Anteisoheptadecanoyl-CoA → CoA + 1,2-dianteisoheptadecanoyl-sn-glycerol 3-phosphate (14-methyl-hexadecanoyl, anteiso-C17) | cytosol | 2.3.1.51 | ECFRIK920_RS22155 or WP_000965712.1 or WP_001302735.1 | -
DASYNAI17: anteisoheptadecanoyl-phosphatidate cytidylyltransferase | CTP + H+ + 1,2-dianteisoheptadecanoyl-sn-glycerol 3-phosphate (14-methyl-hexadecanoyl, anteiso-C17) → CDP-1,2-dianteisoheptadecanoylglycerol (14-methyl-hexadecanoyl, anteiso-C17) + Diphosphate | cytosol | 2.7.7.41 | ECFRIK920_RS02360 or ECFRIK920_RS11595 or WP_000922446.1 or WP_000890958.1 | -
PGSAAI17: anteisoheptadecanoyl-CDPdiacylglycerolsn-glycerol-3-phosphate 3-phosphatidyltransferase | CDP-1,2-dianteisoheptadecanoylglycerol (14-methyl-hexadecanoyl, anteiso-C17) + Glycerol 3-phosphate → CMP + H+ + Phosphatidylglycerophosphate (14-methyl-hexadecanoyl, anteiso-C17) | cytosol | 2.7.8.5 | WP_001160187.1 or ECFRIK920_RS14250 or ECFRIK920_RS11590 | -
PGPPAI17: anteisoheptadecanoyl-Phosphatidylglycerophosphate phosphohydrolase | H2O + Phosphatidylglycerophosphate (14-methyl-hexadecanoyl, anteiso-C17) → Phosphatidylglycerol (14-methyl-hexadecanoyl, anteiso-C17) + phosphate | cytosol | 3.1.3.27 | (ECFRIK920_RS03955 or WP_000154043.1) or (ECFRIK920_RS11115 or WP_001256538.1) | -
PSSAAI17: anteisoheptadecanoyl-CDPdiacylglycerol-serine O-phosphatidyltransferase | CDP-1,2-dianteisoheptadecanoylglycerol (14-methyl-hexadecanoyl, anteiso-C17) + L-serine → CMP + H+ + Phosphatidylserine (14-methyl-hexadecanoyl, anteiso-C17) | cytosol | 2.7.8.8 | ECFRIK920_RS19885 | -